Histidine metabolism in an organism or community that the file does not name
Subsystem of bin62.mdl (vicru93/Community-scale-metabolic-modelling-in-AD), a genome-scale metabolic model of an organism or community that the file does not name. It holds 10 reactions.
The model file names no subsystems; reactions are grouped by the subsystem or pathway that their identifiers have in BiGG, VMH, KEGG or MetaCyc, so a group may be only a fragment of its pathway.

1. 1-(5-phospho-D-ribosyl)-ATP:diphosphate phospho-alpha-D-ribosyl-transferase, EC 2.4.2.17
   ATP + PRPP => Phosphoribosyl-ATP + PPi + H+  (cytosol)

2. Phosphoribosyl-ATP pyrophosphohydrolase, EC 3.6.1.31
   H2O + Phosphoribosyl-ATP => PPi + 2 H+ + Phosphoribosyl-AMP  (cytosol)

3. 1-(5-phospho-D-ribosyl)-AMP 1,6-hydrolase, EC 3.5.4.19
   Phosphoribosyl-AMP + H2O => phosphoribosylformiminoaicar-phosphate  (cytosol)

4. N-(5'-Phospho-D-ribosylformimino)-5-amino-1- (5''-phospho-D-ribosyl)-4-imidazolecarboxamide ketol-isomerase, EC 5.3.1.16
   H+ + phosphoribosylformiminoaicar-phosphate => phosphoribulosylformimino-AICAR-phosphate  (cytosol)

5. Imidazole-glycerol-3-phosphate synthase, EC 4.1.3.-, 2.4.2.-, 4.3.2.10
   L-Glutamine + phosphoribulosylformimino-AICAR-phosphate => D-erythro-imidazol-glycerol-phosphate + AICAR + L-Glutamate + 2 H+  (cytosol)

6. 5-Amino-2-oxopentanoate:2-oxoglutarate aminotransferase, EC 2.6.1.9
   imidazole acetol-phosphate + L-Glutamate => 2-Oxoglutarate + L-histidinol-phosphate  (cytosol)

7. L-Histidinol-phosphate phosphohydrolase, EC 3.1.3.15
   H2O + L-histidinol-phosphate => L-Histidinol + Phosphate  (cytosol)

8. L-Histidinol:NAD+ oxidoreductase, EC 1.1.1.23
   NAD + L-Histidinol => L-Histidinal + NADH + H+  (cytosol)

9. L-Histidinal:NAD+ oxidoreductase, EC 1.1.1.23
   H2O + NAD + L-Histidinal => NADH + 2 H+ + L-Histidine  (cytosol)

10. D-erythro-1-(Imidazol-4-yl)glycerol 3-phosphate hydro-lyase, EC 4.2.1.19
   D-erythro-imidazol-glycerol-phosphate => H2O + imidazole acetol-phosphate  (cytosol)